AGORA2 Escherichia coli G58 1: Transport, periplasmatic (part 1 of 6)
Organism: Escherichia coli G58 1
1150 reactions.

1. 1,5-Diaminopentane diffusion extracellular to periplasm
   1,5-Diaminopentane [extracellular space] <-> 1,5-Diaminopentane [periplasm]

2. Lysine/Cadaverine antiporter, periplasmatic
   1,5-Diaminopentane [cytosol] + proton [periplasm] + L-lysine [periplasm] <-> 1,5-Diaminopentane [periplasm] + proton [cytosol] + L-lysine [cytosol]

3. L-lysine reversible transport via proton symport, periplasmatic
   proton [periplasm] + L-lysine [periplasm] <-> proton [cytosol] + L-lysine [cytosol]

4. L-lysine transport out via proton antiport (cytoplasm to extracellular), periplasmatic
   proton [periplasm] + L-lysine [cytosol] -> proton [cytosol] + L-lysine [periplasm]

5. L-lysine diffusion extracellular to periplasm
   L-lysine [extracellular space] <-> L-lysine [periplasm]

6. 1,5-Diaminopentane (cadaverine) export, periplasmatic
   1,5-Diaminopentane [cytosol] -> 1,5-Diaminopentane [periplasm]

7. 1-hydroxy S-ibuprofen-glucuronide diffusion extracellular to periplasm
   1-hydroxy S-ibuprofen-glucuronide [extracellular space] <-> 1-hydroxy S-ibuprofen-glucuronide [periplasm]

8. Glucuronate transport in via proton symport (in),1-hydroxy S-ibuprofen-glucuronide, periplasmatic
   1-hydroxy S-ibuprofen-glucuronide [periplasm] + proton [periplasm] -> 1-hydroxy S-ibuprofen-glucuronide [cytosol] + proton [cytosol]

9. beta-glucuronidase reaction product export,1-hydroxy S-ibuprofen, periplasmatic
   1-hydroxy S-ibuprofen [cytosol] -> 1-hydroxy S-ibuprofen [periplasm]

10. 1-hydroxy S-ibuprofen diffusion extracellular to periplasm
   1-hydroxy S-ibuprofen [extracellular space] <-> 1-hydroxy S-ibuprofen [periplasm]

11. 1-OH-midazolam-glucuronide diffusion extracellular to periplasm
   1-OH-midazolam-glucuronide [extracellular space] <-> 1-OH-midazolam-glucuronide [periplasm]

12. Glucuronate transport in via proton symport 1-OH-midazolam-glucuronide, periplasmatic
   1-OH-midazolam-glucuronide [periplasm] + proton [periplasm] -> 1-OH-midazolam-glucuronide [cytosol] + proton [cytosol]

13. beta-glucuronidase reaction product export 1-OH-midazolam, periplasmatic
   1-OH-midazolam [cytosol] -> 1-OH-midazolam [periplasm]

14. 1-OH-midazolam diffusion extracellular to periplasm
   1-OH-midazolam [extracellular space] <-> 1-OH-midazolam [periplasm]

15. 2-Dehydro-3-deoxy-D-gluconate diffusion extracellular to periplasm
   2-Dehydro-3-deoxy-D-gluconate [extracellular space] <-> 2-Dehydro-3-deoxy-D-gluconate [periplasm]

16. 2-dehydro-3-deoxy-D-gluconate transport via proton symport, reversible, periplasmatic
   2-Dehydro-3-deoxy-D-gluconate [periplasm] + proton [periplasm] <-> 2-Dehydro-3-deoxy-D-gluconate [cytosol] + proton [cytosol]

17. 2-Demethylmenaquinone 8 diffusion extracellular to periplasm
   2-Demethylmenaquinone 8 [extracellular space] <-> 2-Demethylmenaquinone 8 [periplasm]

18. 2-Demethylmenaquinone 8 uptake via ABC transporter, periplasmatic
   2-Demethylmenaquinone 8 [periplasm] + ATP [cytosol] + Water [cytosol] -> 2-Demethylmenaquinone 8 [cytosol] + ADP [cytosol] + proton [cytosol] + hydrogenphosphate [cytosol]

19. 2-hydroxy-atorvastatin-acyl-glucuronide diffusion extracellular to periplasm
   2-hydroxy-atorvastatin-acyl-glucuronide [extracellular space] <-> 2-hydroxy-atorvastatin-acyl-glucuronide [periplasm]

20. Glucuronate transport in via proton symport 2-hydroxy-atorvastatin-acyl-glucuronide, periplasmatic
   2-hydroxy-atorvastatin-acyl-glucuronide [periplasm] + proton [periplasm] -> 2-hydroxy-atorvastatin-acyl-glucuronide [cytosol] + proton [cytosol]

21. beta-glucuronidase reaction product export 2-hydroxy-atorvastatin-acid / ortho-hydroxy-atorvastatin acid, periplasmatic
   2-hydroxy-atorvastatin-acid / ortho-hydroxy-atorvastatin acid [cytosol] -> 2-hydroxy-atorvastatin-acid / ortho-hydroxy-atorvastatin acid [periplasm]

22. 2-hydroxy-atorvastatin-acid / ortho-hydroxy-atorvastatin acid diffusion extracellular to periplasm
   2-hydroxy-atorvastatin-acid / ortho-hydroxy-atorvastatin acid [extracellular space] <-> 2-hydroxy-atorvastatin-acid / ortho-hydroxy-atorvastatin acid [periplasm]

23. 2-hydroxy-atorvastatin-lactone-glucuronide diffusion extracellular to periplasm
   2-hydroxy-atorvastatin-lactone-glucuronide [extracellular space] <-> 2-hydroxy-atorvastatin-lactone-glucuronide [periplasm]

24. Glucuronate transport in via proton symport 2-hydroxy-atorvastatin-lactone-glucuronide, periplasmatic
   2-hydroxy-atorvastatin-lactone-glucuronide [periplasm] + proton [periplasm] -> 2-hydroxy-atorvastatin-lactone-glucuronide [cytosol] + proton [cytosol]

25. beta-glucuronidase reaction product export 2-hydroxy-atorvastatin-lactone / ortho-hydroxy-atorvastatin lactone, periplasmatic
   2-hydroxy-atorvastatin-lactone / ortho-hydroxy-atorvastatin lactone [cytosol] -> 2-hydroxy-atorvastatin-lactone / ortho-hydroxy-atorvastatin lactone [periplasm]

26. 2-hydroxy-atorvastatin-lactone / ortho-hydroxy-atorvastatin lactone diffusion extracellular to periplasm
   2-hydroxy-atorvastatin-lactone / ortho-hydroxy-atorvastatin lactone [extracellular space] <-> 2-hydroxy-atorvastatin-lactone / ortho-hydroxy-atorvastatin lactone [periplasm]

27. 2-hydroxy S-ibuprofen-glucuronide diffusion extracellular to periplasm
   2-hydroxy S-ibuprofen-glucuronide [extracellular space] <-> 2-hydroxy S-ibuprofen-glucuronide [periplasm]

28. Glucuronate transport in via proton symport (in),2-hydroxy S-ibuprofen-glucuronide, periplasmatic
   2-hydroxy S-ibuprofen-glucuronide [periplasm] + proton [periplasm] -> 2-hydroxy S-ibuprofen-glucuronide [cytosol] + proton [cytosol]

29. beta-glucuronidase reaction product export,2-hydroxy-S-ibuprofen, periplasmatic
   2-hydroxy-S-ibuprofen [cytosol] -> 2-hydroxy-S-ibuprofen [periplasm]

30. 2-hydroxy-S-ibuprofen diffusion extracellular to periplasm
   2-hydroxy-S-ibuprofen [extracellular space] <-> 2-hydroxy-S-ibuprofen [periplasm]

31. 2-Hydroxyphenylacetate diffusion extracellular to periplasm
   2-Hydroxyphenylacetate [extracellular space] <-> 2-Hydroxyphenylacetate [periplasm]

32. 2-Hydroxyphenylacetate transport in via proton symport reversible, periplasmatic
   2-Hydroxyphenylacetate [periplasm] + proton [periplasm] <-> 2-Hydroxyphenylacetate [cytosol] + proton [cytosol]

33. 2-Oxobutanoate diffusion extracellular to periplasm
   2-Oxobutanoate [extracellular space] <-> 2-Oxobutanoate [periplasm]

34. 2-Oxobutanoate transport via proton symport, reversible, periplasmatic
   2-Oxobutanoate [periplasm] + proton [periplasm] <-> 2-Oxobutanoate [cytosol] + proton [cytosol]

35. 2-Hydroxy Carbamazepine Glucuronide diffusion extracellular to periplasm
   2-Hydroxy Carbamazepine Glucuronide [extracellular space] <-> 2-Hydroxy Carbamazepine Glucuronide [periplasm]

36. Glucuronate transport in via proton symport 2-Hydroxy Carbamazepine Glucuronide, periplasmatic
   2-Hydroxy Carbamazepine Glucuronide [periplasm] + proton [periplasm] -> 2-Hydroxy Carbamazepine Glucuronide [cytosol] + proton [cytosol]

37. beta-glucuronidase reaction product export 2-Hydroxycarbamazepine, periplasmatic
   2-Hydroxycarbamazepine [cytosol] -> 2-Hydroxycarbamazepine [periplasm]

38. 2-Hydroxycarbamazepine diffusion extracellular to periplasm
   2-Hydroxycarbamazepine [extracellular space] <-> 2-Hydroxycarbamazepine [periplasm]

39. 2-Hydroxymetronidazole Glucuronide diffusion extracellular to periplasm
   2-Hydroxymetronidazole Glucuronide [extracellular space] <-> 2-Hydroxymetronidazole Glucuronide [periplasm]

40. Glucuronate transport in via proton symport 2-Hydroxymetronidazole Glucuronide, periplasmatic
   2-Hydroxymetronidazole Glucuronide [periplasm] + proton [periplasm] -> 2-Hydroxymetronidazole Glucuronide [cytosol] + proton [cytosol]

41. beta-glucuronidase reaction product export 2-Hydroxymetronidazole, periplasmatic
   2-Hydroxymetronidazole [cytosol] -> 2-Hydroxymetronidazole [periplasm]

42. 2-Hydroxymetronidazole diffusion extracellular to periplasm
   2-Hydroxymetronidazole [extracellular space] <-> 2-Hydroxymetronidazole [periplasm]

43. L-dopa diffusion extracellular to periplasm
   L-dopa [extracellular space] <-> L-dopa [periplasm]

44. L-Dopa/Dopamine antiport, periplasmatic
   L-dopa [periplasm] + Dopamine [cytosol] <-> L-dopa [cytosol] + Dopamine [periplasm]

45. Dopamine diffusion extracellular to periplasm
   Dopamine [extracellular space] <-> Dopamine [periplasm]

46. 3-hydroxy S-ibuprofen-glucuronide diffusion extracellular to periplasm
   3-hydroxy S-ibuprofen-glucuronide [extracellular space] <-> 3-hydroxy S-ibuprofen-glucuronide [periplasm]

47. Glucuronate transport in via proton symport (in),3-hydroxy S-ibuprofen-glucuronide, periplasmatic
   3-hydroxy S-ibuprofen-glucuronide [periplasm] + proton [periplasm] -> 3-hydroxy S-ibuprofen-glucuronide [cytosol] + proton [cytosol]

48. beta-glucuronidase reaction product export,3-hydroxy S-ibuprofen, periplasmatic
   3-hydroxy S-ibuprofen [cytosol] -> 3-hydroxy S-ibuprofen [periplasm]

49. 3-hydroxy S-ibuprofen diffusion extracellular to periplasm
   3-hydroxy S-ibuprofen [extracellular space] <-> 3-hydroxy S-ibuprofen [periplasm]

50. beta-glucuronidase reaction product export 3-methoxy-acetaminophen, periplasmatic
   3-methoxy-acetaminophen [cytosol] -> 3-methoxy-acetaminophen [periplasm]

51. 3-methoxy-acetaminophen diffusion extracellular to periplasm
   3-methoxy-acetaminophen [extracellular space] <-> 3-methoxy-acetaminophen [periplasm]

52. 3-Hydroxy Carbamazepine Glucuronide diffusion extracellular to periplasm
   3-Hydroxy Carbamazepine Glucuronide [extracellular space] <-> 3-Hydroxy Carbamazepine Glucuronide [periplasm]

53. Glucuronate transport in via proton symport 3-Hydroxy Carbamazepine Glucuronide, periplasmatic
   3-Hydroxy Carbamazepine Glucuronide [periplasm] + proton [periplasm] -> 3-Hydroxy Carbamazepine Glucuronide [cytosol] + proton [cytosol]

54. beta-glucuronidase reaction product export 3-Hydroxycarbamazepine, periplasmatic
   3-Hydroxycarbamazepine [cytosol] -> 3-Hydroxycarbamazepine [periplasm]

55. 3-Hydroxycarbamazepine diffusion extracellular to periplasm
   3-Hydroxycarbamazepine [extracellular space] <-> 3-Hydroxycarbamazepine [periplasm]

56. 3-Hydroxydesloratadine Glucuronide diffusion extracellular to periplasm
   3-Hydroxydesloratadine Glucuronide [extracellular space] <-> 3-Hydroxydesloratadine Glucuronide [periplasm]

57. Glucuronate transport in via proton symport 3-Hydroxydesloratadine Glucuronide, periplasmatic
   3-Hydroxydesloratadine Glucuronide [periplasm] + proton [periplasm] -> 3-Hydroxydesloratadine Glucuronide [cytosol] + proton [cytosol]

58. beta-glucuronidase reaction product export 3-Hydroxydesloratadine, periplasmatic
   3-Hydroxydesloratadine [cytosol] -> 3-Hydroxydesloratadine [periplasm]

59. 3-Hydroxydesloratadine diffusion extracellular to periplasm
   3-Hydroxydesloratadine [extracellular space] <-> 3-Hydroxydesloratadine [periplasm]

60. 3-Hydroxy N-Desethylamiodarone Glucuronide (3-Hydroxy_MDEA_Glc) (M15) diffusion extracellular to periplasm
   3-Hydroxy N-Desethylamiodarone Glucuronide (3-Hydroxy_MDEA_Glc) (M15) [extracellular space] <-> 3-Hydroxy N-Desethylamiodarone Glucuronide (3-Hydroxy_MDEA_Glc) (M15) [periplasm]

61. Glucuronate transport in via proton symport 3-Hydroxy N-Desethylamiodarone Glucuronide (3-Hydroxy_MDEA_Glc) (M15), periplasmatic
   3-Hydroxy N-Desethylamiodarone Glucuronide (3-Hydroxy_MDEA_Glc) (M15) [periplasm] + proton [periplasm] -> 3-Hydroxy N-Desethylamiodarone Glucuronide (3-Hydroxy_MDEA_Glc) (M15) [cytosol] + proton [cytosol]

62. beta-glucuronidase reaction product export 3-Hydroxy N-Desethylamiodarone (3-Hydroxy_MDEA) (M8), periplasmatic
   3-Hydroxy N-Desethylamiodarone (3-Hydroxy_MDEA) (M8) [cytosol] -> 3-Hydroxy N-Desethylamiodarone (3-Hydroxy_MDEA) (M8) [periplasm]

63. 3-Hydroxy N-Desethylamiodarone (3-Hydroxy_MDEA) (M8) diffusion extracellular to periplasm
   3-Hydroxy N-Desethylamiodarone (3-Hydroxy_MDEA) (M8) [extracellular space] <-> 3-Hydroxy N-Desethylamiodarone (3-Hydroxy_MDEA) (M8) [periplasm]

64. 3-Hydroxymorphinan O-Glucuronide diffusion extracellular to periplasm
   3-Hydroxymorphinan O-Glucuronide [extracellular space] <-> 3-Hydroxymorphinan O-Glucuronide [periplasm]

65. Glucuronate transport in via proton symport 3-Hydroxymorphinan O-Glucuronide, periplasmatic
   3-Hydroxymorphinan O-Glucuronide [periplasm] + proton [periplasm] -> 3-Hydroxymorphinan O-Glucuronide [cytosol] + proton [cytosol]

66. beta-glucuronidase reaction product export 3-Hydroxymorphinan, periplasmatic
   3-Hydroxymorphinan [cytosol] -> 3-Hydroxymorphinan [periplasm]

67. 3-Hydroxymorphinan diffusion extracellular to periplasm
   3-Hydroxymorphinan [extracellular space] <-> 3-Hydroxymorphinan [periplasm]

68. 4-Aminobutanoate diffusion extracellular to periplasm
   4-Aminobutanoate [extracellular space] <-> 4-Aminobutanoate [periplasm]

69. 4-aminobutyrate reversible transport in via proton symport, irreversible, periplasmatic
   4-Aminobutanoate [periplasm] + proton [periplasm] -> 4-Aminobutanoate [cytosol] + proton [cytosol]

70. 4-aminobutyrate/glutamate antiport, periplasmatic
   4-Aminobutanoate [cytosol] + L-glutamate [periplasm] <-> 4-Aminobutanoate [periplasm] + L-glutamate [cytosol]

71. 4-Aminobenzoate diffusion extracellular to periplasm
   4-Aminobenzoate [extracellular space] <-> 4-Aminobenzoate [periplasm]

72. 4-aminobenzoic acid transport via proton symport, periplasmatic
   4-Aminobenzoate [periplasm] + proton [periplasm] -> 4-Aminobenzoate [cytosol] + proton [cytosol]

73. 4-Dehydroxytempol 1-O-Glucuronide diffusion extracellular to periplasm
   4-Dehydroxytempol 1-O-Glucuronide [extracellular space] <-> 4-Dehydroxytempol 1-O-Glucuronide [periplasm]

74. Glucuronate transport in via proton symport 4-Dehydroxytempol 1-O-Glucuronide, periplasmatic
   4-Dehydroxytempol 1-O-Glucuronide [periplasm] + proton [periplasm] -> 4-Dehydroxytempol 1-O-Glucuronide [cytosol] + proton [cytosol]

75. beta-glucuronidase reaction product export 4-Dehydroxytempol, periplasmatic
   4-Dehydroxytempol [cytosol] -> 4-Dehydroxytempol [periplasm]

76. 4-Dehydroxytempol diffusion extracellular to periplasm
   4-Dehydroxytempol [extracellular space] <-> 4-Dehydroxytempol [periplasm]

77. 4-OH-midazolam-glucuronide diffusion extracellular to periplasm
   4-OH-midazolam-glucuronide [extracellular space] <-> 4-OH-midazolam-glucuronide [periplasm]

78. Glucuronate transport in via proton symport 4-OH-midazolam-glucuronide, periplasmatic
   4-OH-midazolam-glucuronide [periplasm] + proton [periplasm] -> 4-OH-midazolam-glucuronide [cytosol] + proton [cytosol]

79. (4-hydroxyphenyl)acetaldehyde diffusion extracellular to periplasm
   (4-hydroxyphenyl)acetaldehyde [extracellular space] <-> (4-hydroxyphenyl)acetaldehyde [periplasm]

80. (4-hydroxyphenyl)acetaldehyde transport in via proton symport reversible, periplasmatic
   (4-hydroxyphenyl)acetaldehyde [periplasm] + proton [periplasm] <-> (4-hydroxyphenyl)acetaldehyde [cytosol] + proton [cytosol]

81. beta-glucuronidase reaction product export 4-OH-midazolam, periplasmatic
   4-OH-midazolam [cytosol] -> 4-OH-midazolam [periplasm]

82. 4-OH-midazolam diffusion extracellular to periplasm
   4-OH-midazolam [extracellular space] <-> 4-OH-midazolam [periplasm]

83. 4-Hydroxydiclofenac Glucuronide diffusion extracellular to periplasm
   4-Hydroxydiclofenac Glucuronide [extracellular space] <-> 4-Hydroxydiclofenac Glucuronide [periplasm]

84. Glucuronate transport in via proton symport 4-Hydroxydiclofenac Glucuronide, periplasmatic
   4-Hydroxydiclofenac Glucuronide [periplasm] + proton [periplasm] -> 4-Hydroxydiclofenac Glucuronide [cytosol] + proton [cytosol]

85. beta-glucuronidase reaction product export 4-Hydroxydiclofenac, periplasmatic
   4-Hydroxydiclofenac [cytosol] -> 4-Hydroxydiclofenac [periplasm]

86. 4-Hydroxydiclofenac diffusion extracellular to periplasm
   4-Hydroxydiclofenac [extracellular space] <-> 4-Hydroxydiclofenac [periplasm]

87. 4-Hydroxybenzyl Ketoprofen Glucuronide diffusion extracellular to periplasm
   4-Hydroxybenzyl Ketoprofen Glucuronide [extracellular space] <-> 4-Hydroxybenzyl Ketoprofen Glucuronide [periplasm]

88. Glucuronate transport in via proton symport 4-Hydroxybenzyl Ketoprofen Glucuronide, periplasmatic
   4-Hydroxybenzyl Ketoprofen Glucuronide [periplasm] + proton [periplasm] -> 4-Hydroxybenzyl Ketoprofen Glucuronide [cytosol] + proton [cytosol]

89. beta-glucuronidase reaction product export 4-Hydroxybenzyl Ketoprofen, periplasmatic
   4-Hydroxybenzyl Ketoprofen [cytosol] -> 4-Hydroxybenzyl Ketoprofen [periplasm]

90. 4-Hydroxybenzyl Ketoprofen diffusion extracellular to periplasm
   4-Hydroxybenzyl Ketoprofen [extracellular space] <-> 4-Hydroxybenzyl Ketoprofen [periplasm]

91. 4-Hydroxy Levamisole Glucuronide diffusion extracellular to periplasm
   4-Hydroxy Levamisole Glucuronide [extracellular space] <-> 4-Hydroxy Levamisole Glucuronide [periplasm]

92. Glucuronate transport in via proton symport 4-Hydroxy Levamisole Glucuronide, periplasmatic
   4-Hydroxy Levamisole Glucuronide [periplasm] + proton [periplasm] -> 4-Hydroxy Levamisole Glucuronide [cytosol] + proton [cytosol]

93. beta-glucuronidase reaction product export 4-Hydroxy Levamisole (M1), periplasmatic
   4-Hydroxy Levamisole (M1) [cytosol] -> 4-Hydroxy Levamisole (M1) [periplasm]

94. 4-Hydroxy Levamisole (M1) diffusion extracellular to periplasm
   4-Hydroxy Levamisole (M1) [extracellular space] <-> 4-Hydroxy Levamisole (M1) [periplasm]

95. 4-Hydroxymethamphetamine Glucuronide diffusion extracellular to periplasm
   4-Hydroxymethamphetamine Glucuronide [extracellular space] <-> 4-Hydroxymethamphetamine Glucuronide [periplasm]

96. Glucuronate transport in via proton symport 4-Hydroxymethamphetamine Glucuronide, periplasmatic
   4-Hydroxymethamphetamine Glucuronide [periplasm] + proton [periplasm] -> 4-Hydroxymethamphetamine Glucuronide [cytosol] + proton [cytosol]

97. beta-glucuronidase reaction product export 4-Hydroxymethamphetamine, periplasmatic
   4-Hydroxymethamphetamine [cytosol] -> 4-Hydroxymethamphetamine [periplasm]

98. 4-Hydroxymethamphetamine diffusion extracellular to periplasm
   4-Hydroxymethamphetamine [extracellular space] <-> 4-Hydroxymethamphetamine [periplasm]

99. 4-Hydroxypropranolol Glucuronide diffusion extracellular to periplasm
   4-Hydroxypropranolol Glucuronide [extracellular space] <-> 4-Hydroxypropranolol Glucuronide [periplasm]

100. Glucuronate transport in via proton symport 4-Hydroxypropranolol Glucuronide, periplasmatic
   4-Hydroxypropranolol Glucuronide [periplasm] + proton [periplasm] -> 4-Hydroxypropranolol Glucuronide [cytosol] + proton [cytosol]

101. beta-glucuronidase reaction product export 4-Hydroxypropanolol, periplasmatic
   4-Hydroxypropanolol [cytosol] -> 4-Hydroxypropanolol [periplasm]

102. 4-Hydroxypropanolol diffusion extracellular to periplasm
   4-Hydroxypropanolol [extracellular space] <-> 4-Hydroxypropanolol [periplasm]

103. 4-Hydroxy Triazolam Glucuronide diffusion extracellular to periplasm
   4-Hydroxy Triazolam Glucuronide [extracellular space] <-> 4-Hydroxy Triazolam Glucuronide [periplasm]

104. Glucuronate transport in via proton symport 4-Hydroxy Triazolam Glucuronide, periplasmatic
   4-Hydroxy Triazolam Glucuronide [periplasm] + proton [periplasm] -> 4-Hydroxy Triazolam Glucuronide [cytosol] + proton [cytosol]

105. beta-glucuronidase reaction product export 4-Hydroxytriazolam, periplasmatic
   4-Hydroxytriazolam [cytosol] -> 4-Hydroxytriazolam [periplasm]

106. 4-Hydroxytriazolam diffusion extracellular to periplasm
   4-Hydroxytriazolam [extracellular space] <-> 4-Hydroxytriazolam [periplasm]

107. 4-Hydroxyvoriconazole Glucuronide diffusion extracellular to periplasm
   4-Hydroxyvoriconazole Glucuronide [extracellular space] <-> 4-Hydroxyvoriconazole Glucuronide [periplasm]

108. Glucuronate transport in via proton symport 4-Hydroxyvoriconazole Glucuronide, periplasmatic
   4-Hydroxyvoriconazole Glucuronide [periplasm] + proton [periplasm] -> 4-Hydroxyvoriconazole Glucuronide [cytosol] + proton [cytosol]

109. beta-glucuronidase reaction product export 4-Hydroxyvoriconazole, periplasmatic
   4-Hydroxyvoriconazole [cytosol] -> 4-Hydroxyvoriconazole [periplasm]

110. 4-Hydroxyvoriconazole diffusion extracellular to periplasm
   4-Hydroxyvoriconazole [extracellular space] <-> 4-Hydroxyvoriconazole [periplasm]

111. 5-aminosalicylic acid (Mesalamine) diffusion extracellular to periplasm
   5-Aminosalicylic Acid (Mesalamine) [extracellular space] <-> 5-Aminosalicylic Acid (Mesalamine) [periplasm]

112. 5-aminosalicylic acid permease, periplasmatic
   5-Aminosalicylic Acid (Mesalamine) [periplasm] <-> 5-Aminosalicylic Acid (Mesalamine) [cytosol]

113. 5-Fluorouracil diffusion extracellular to periplasm
   5-Fluorouracil [extracellular space] <-> 5-Fluorouracil [periplasm]

114. 5-Fluorouracil transport via Faciliated Diffusion, periplasmatic
   5-Fluorouracil [periplasm] <-> 5-Fluorouracil [cytosol]

115. 5-Methyltetrahydrofolate diffusion extracellular to periplasm
   5-Methyltetrahydrofolate [extracellular space] <-> 5-Methyltetrahydrofolate [periplasm]

116. 5-hydroxy-fluvastatin-glucuronide diffusion extracellular to periplasm
   5-hydroxy-fluvastatin-glucuronide [extracellular space] <-> 5-hydroxy-fluvastatin-glucuronide [periplasm]

117. Glucuronate transport in via proton symport 5-hydroxy-fluvastatin-glucuronide, periplasmatic
   5-hydroxy-fluvastatin-glucuronide [periplasm] + proton [periplasm] -> 5-hydroxy-fluvastatin-glucuronide [cytosol] + proton [cytosol]

118. beta-glucuronidase reaction product export 5-hydroxy-fluvastatin, periplasmatic
   5-hydroxy-fluvastatin [cytosol] -> 5-hydroxy-fluvastatin [periplasm]

119. 5-hydroxy-fluvastatin diffusion extracellular to periplasm
   5-hydroxy-fluvastatin [extracellular space] <-> 5-hydroxy-fluvastatin [periplasm]

120. 5-Hydroxy-Sulfapyridine-O-Glucuronide diffusion extracellular to periplasm
   5-Hydroxy-Sulfapyridine-O-Glucuronide [extracellular space] <-> 5-Hydroxy-Sulfapyridine-O-Glucuronide [periplasm]

121. Glucuronate transport in via proton symport 5-Hydroxy-Sulfapyridine-O-Glucuronide, periplasmatic
   5-Hydroxy-Sulfapyridine-O-Glucuronide [periplasm] + proton [periplasm] -> 5-Hydroxy-Sulfapyridine-O-Glucuronide [cytosol] + proton [cytosol]

122. beta-glucuronidase reaction product export 5-Hydroxy-Sulfapyridine, periplasmatic
   5-Hydroxy-Sulfapyridine [cytosol] -> 5-Hydroxy-Sulfapyridine [periplasm]

123. 5-Hydroxy-Sulfapyridine diffusion extracellular to periplasm
   5-Hydroxy-Sulfapyridine [extracellular space] <-> 5-Hydroxy-Sulfapyridine [periplasm]

124. 6-beta-OH-gliclazide-glucuronide diffusion extracellular to periplasm
   6-beta-OH-gliclazide-glucuronide [extracellular space] <-> 6-beta-OH-gliclazide-glucuronide [periplasm]

125. Glucuronate transport in via proton symport 6-beta-OH-gliclazide-glucuronide, periplasmatic
   6-beta-OH-gliclazide-glucuronide [periplasm] + proton [periplasm] -> 6-beta-OH-gliclazide-glucuronide [cytosol] + proton [cytosol]

126. beta-glucuronidase reaction product export 6-beta-OH-gliclazide, periplasmatic
   6-beta-OH-gliclazide [cytosol] -> 6-beta-OH-gliclazide [periplasm]

127. 6-beta-OH-gliclazide diffusion extracellular to periplasm
   6-beta-OH-gliclazide [extracellular space] <-> 6-beta-OH-gliclazide [periplasm]

128. 6-hydroxy-fluvastatin-glucuronide diffusion extracellular to periplasm
   6-hydroxy-fluvastatin-glucuronide [extracellular space] <-> 6-hydroxy-fluvastatin-glucuronide [periplasm]

129. Glucuronate transport in via proton symport 6-hydroxy-fluvastatin-glucuronide, periplasmatic
   6-hydroxy-fluvastatin-glucuronide [periplasm] + proton [periplasm] -> 6-hydroxy-fluvastatin-glucuronide [cytosol] + proton [cytosol]

130. beta-glucuronidase reaction product export 6-hydroxy-fluvastatin, periplasmatic
   6-hydroxy-fluvastatin [cytosol] -> 6-hydroxy-fluvastatin [periplasm]

131. 6-hydroxy-fluvastatin diffusion extracellular to periplasm
   6-hydroxy-fluvastatin [extracellular space] <-> 6-hydroxy-fluvastatin [periplasm]

132. 7-Aminoclonazepam diffusion extracellular to periplasm
   7-Aminoclonazepam [extracellular space] <-> 7-Aminoclonazepam [periplasm]

133. 7-beta-OH-gliclazide-glucuronide diffusion extracellular to periplasm
   7-beta-OH-gliclazide-glucuronide [extracellular space] <-> 7-beta-OH-gliclazide-glucuronide [periplasm]

134. Glucuronate transport in via proton symport (in),7-beta-OH-gliclazide-glucuronide, periplasmatic
   7-beta-OH-gliclazide-glucuronide [periplasm] + proton [periplasm] -> 7-beta-OH-gliclazide-glucuronide [cytosol] + proton [cytosol]

135. beta-glucuronidase reaction product export,7-beta-OH-gliclazide, periplasmatic
   7-beta-OH-gliclazide [cytosol] -> 7-beta-OH-gliclazide [periplasm]

136. 7-beta-OH-gliclazide diffusion extracellular to periplasm
   7-beta-OH-gliclazide [extracellular space] <-> 7-beta-OH-gliclazide [periplasm]

137. 7-Dehydrochenodeoxycholate diffusion extracellular to periplasm
   7-Dehydrochenodeoxycholate [extracellular space] <-> 7-Dehydrochenodeoxycholate [periplasm]

138. 3alpha,12alpha-Dihydroxy-7-oxo-5beta-cholanate diffusion extracellular to periplasm
   3alpha,12alpha-Dihydroxy-7-oxo-5beta-cholanate [extracellular space] <-> 3alpha,12alpha-Dihydroxy-7-oxo-5beta-cholanate [periplasm]

139. Bile acid transport, 7-Dehydrocholate, periplasmatic
   3alpha,12alpha-Dihydroxy-7-oxo-5beta-cholanate [periplasm] + proton [periplasm] <-> 3alpha,12alpha-Dihydroxy-7-oxo-5beta-cholanate [cytosol] + proton [cytosol]

140. 7-hydroxy-Efavirenz Glucuronide diffusion extracellular to periplasm
   7-hydroxy-Efavirenz Glucuronide [extracellular space] <-> 7-hydroxy-Efavirenz Glucuronide [periplasm]

141. Glucuronate transport in via proton symport 7-hydroxy-Efavirenz Glucuronide, periplasmatic
   7-hydroxy-Efavirenz Glucuronide [periplasm] + proton [periplasm] -> 7-hydroxy-Efavirenz Glucuronide [cytosol] + proton [cytosol]

142. beta-glucuronidase reaction product export 7-hydroxy-Efavirenz, periplasmatic
   7-hydroxy-Efavirenz [cytosol] -> 7-hydroxy-Efavirenz [periplasm]

143. 7-hydroxy-Efavirenz diffusion extracellular to periplasm
   7-hydroxy-Efavirenz [extracellular space] <-> 7-hydroxy-Efavirenz [periplasm]

144. 8,14-Dihydroxyefavirenz Glucuronide diffusion extracellular to periplasm
   8,14-Dihydroxyefavirenz Glucuronide [extracellular space] <-> 8,14-Dihydroxyefavirenz Glucuronide [periplasm]

145. Glucuronate transport in via proton symport 8 14-Dihydroxyefavirenz Glucuronide, periplasmatic
   8,14-Dihydroxyefavirenz Glucuronide [periplasm] + proton [periplasm] -> 8,14-Dihydroxyefavirenz Glucuronide [cytosol] + proton [cytosol]

146. beta-glucuronidase reaction product export 8 14-Dihydroxyefavirenz, periplasmatic
   8,14-Dihydroxyefavirenz [cytosol] -> 8,14-Dihydroxyefavirenz [periplasm]

147. 8,14-Dihydroxyefavirenz diffusion extracellular to periplasm
   8,14-Dihydroxyefavirenz [extracellular space] <-> 8,14-Dihydroxyefavirenz [periplasm]

148. 8-hydroxy-Efavirenz Glucuronide diffusion extracellular to periplasm
   8-hydroxy-Efavirenz Glucuronide [extracellular space] <-> 8-hydroxy-Efavirenz Glucuronide [periplasm]

149. Glucuronate transport in via proton symport 8-hydroxy-Efavirenz Glucuronide, periplasmatic
   8-hydroxy-Efavirenz Glucuronide [periplasm] + proton [periplasm] -> 8-hydroxy-Efavirenz Glucuronide [cytosol] + proton [cytosol]

150. beta-glucuronidase reaction product export 8-hydroxy-Efavirenz, periplasmatic
   8-hydroxy-Efavirenz [cytosol] -> 8-hydroxy-Efavirenz [periplasm]

151. 8-hydroxy-Efavirenz diffusion extracellular to periplasm
   8-hydroxy-Efavirenz [extracellular space] <-> 8-hydroxy-Efavirenz [periplasm]

152. N-Acetyl-5-Aminosalicylic Acid permease, periplasmatic
   N-Acetyl-5-Aminosalicylic Acid [cytosol] <-> N-Acetyl-5-Aminosalicylic Acid [periplasm]

153. N-Acetyl-5-Aminosalicylic Acid diffusion extracellular to periplasm
   N-Acetyl-5-Aminosalicylic Acid [extracellular space] <-> N-Acetyl-5-Aminosalicylic Acid [periplasm]

154. acetoacetate diffusion extracellular to periplasm
   Acetoacetate [extracellular space] <-> Acetoacetate [periplasm]

155. Acetoacetate Transport via Proton Symport, periplasmatic
   Acetoacetate [periplasm] + proton [periplasm] <-> Acetoacetate [cytosol] + proton [cytosol]

156. acetaldehyde diffusion extracellular to periplasm
   Acetaldehyde [extracellular space] <-> Acetaldehyde [periplasm]

157. Acetaldehyde Reversible Transport, periplasmatic
   Acetaldehyde [periplasm] <-> Acetaldehyde [cytosol]

158. N-acetyl-D-glucosamine diffusion extracellular to periplasm
   N-acetyl-D-glucosamine [extracellular space] <-> N-acetyl-D-glucosamine [periplasm]

159. N-Acetyl-D-glucosamine transport via PEP:Pyr PTS, periplasmatic
   N-acetyl-D-glucosamine [periplasm] + Phosphoenolpyruvate [cytosol] -> N-acetyl-D-glucosamine 6-phosphate(2-) [cytosol] + Pyruvate [cytosol]

160. N-Acetylisoniazid permease, periplasmatic
   N-Acetylisoniazid [cytosol] <-> N-Acetylisoniazid [periplasm]

161. N-Acetylisoniazid diffusion extracellular to periplasm
   N-Acetylisoniazid [extracellular space] <-> N-Acetylisoniazid [periplasm]

162. Acetaminophen glucuronide diffusion extracellular to periplasm
   Acetaminophen glucuronide [extracellular space] <-> Acetaminophen glucuronide [periplasm]

163. Glucuronate transport in via proton symport Acetaminophen glucuronide, periplasmatic
   Acetaminophen glucuronide [periplasm] + proton [periplasm] -> Acetaminophen glucuronide [cytosol] + proton [cytosol]

164. Acetaminophen Glucuronide diffusion extracellular to periplasm
   Acetaminophen Glucuronide [extracellular space] <-> Acetaminophen Glucuronide [periplasm]

165. Glucuronate transport in via proton symport Acetaminophen Glucuronide, periplasmatic
   Acetaminophen Glucuronide [periplasm] + proton [periplasm] -> Acetaminophen Glucuronide [cytosol] + proton [cytosol]

166. beta-glucuronidase reaction product export Acetaminophen, periplasmatic
   acetaminophen/ paracetamol [cytosol] -> acetaminophen/ paracetamol [periplasm]

167. acetaminophen/ paracetamol diffusion extracellular to periplasm
   acetaminophen/ paracetamol [extracellular space] <-> acetaminophen/ paracetamol [periplasm]

168. Acetyl 4-Aminobenzoylglycine Glucuronide diffusion extracellular to periplasm
   Acetyl 4-Aminobenzoylglycine Glucuronide [extracellular space] <-> Acetyl 4-Aminobenzoylglycine Glucuronide [periplasm]

169. Glucuronate transport in via proton symport Acetyl 4-Aminobenzoylglycine Glucuronide, periplasmatic
   Acetyl 4-Aminobenzoylglycine Glucuronide [periplasm] + proton [periplasm] -> Acetyl 4-Aminobenzoylglycine Glucuronide [cytosol] + proton [cytosol]

170. beta-glucuronidase reaction product export Acetyl 4-Aminobenzoylglycine, periplasmatic
   Acetyl 4-Aminobenzoylglycine [cytosol] -> Acetyl 4-Aminobenzoylglycine [periplasm]

171. Acetyl 4-Aminobenzoylglycine diffusion extracellular to periplasm
   Acetyl 4-Aminobenzoylglycine [extracellular space] <-> Acetyl 4-Aminobenzoylglycine [periplasm]

172. acetate diffusion extracellular to periplasm
   Acetate [extracellular space] <-> Acetate [periplasm]

173. acetate transporter, periplasmatic
   Acetate [periplasm] <-> Acetate [cytosol]

174. Adenosine diffusion extracellular to periplasm
   Adenosine [extracellular space] <-> Adenosine [periplasm]

175. Adenosine Transport Cnt3, periplasmatic
   Adenosine [periplasm] + proton [periplasm] <-> Adenosine [cytosol] + proton [cytosol]

176. Adenosylcobalamin diffusion extracellular to periplasm
   Adenosylcobalamin [extracellular space] <-> Adenosylcobalamin [periplasm]

177. Adenosylcobalamin transport via ABC system, periplasmatic
   Adenosylcobalamin [periplasm] + ATP [cytosol] + Water [cytosol] -> Adenosylcobalamin [cytosol] + ADP [cytosol] + proton [cytosol] + hydrogenphosphate [cytosol]

178. Release of B12 by SIMPle Diffusion, periplasmatic
   Adenosylcobalamin [cytosol] -> Adenosylcobalamin [periplasm]